A KEGG organism pathway
Organism: Sulfurimicrobium lacus skT11 (Prokaryotes > Bacteria > Betaproteobacteria > Sulfurimicrobium)
Projected from a reference pathway through KEGG orthologs, so not all of it need apply to this organism.
Only part of this genome's gene assignments is listed here.

Reaction sequence 1
Step 1: alpha-D-Glucose => alpha-D-Glucose 6-phosphate. ATP + alpha-D-Glucose <=> ADP + alpha-D-Glucose 6-phosphate (R01786, EC 2.7.1.2). Catalysed by glucokinase: glk (SKTS_16840).
Step 2: alpha-D-Glucose 6-phosphate <=> D-Fructose 6-phosphate (R13199, EC 5.3.1.9). Catalysed by glucose-6-phosphate isomerase: pgi (SKTS_19710).
Step 3: D-Fructose 6-phosphate => D-Fructose 1,6-bisphosphate. ATP + D-Fructose 6-phosphate <=> ADP + D-Fructose 1,6-bisphosphate (R00756, EC 2.7.1.11). Catalysed by ATP-dependent phosphofructokinase / diphosphate-dependent phosphofructokinase: pfp (SKTS_11800), pfkA3 (SKTS_13180).
Step 4: D-Fructose 1,6-bisphosphate <=> Glycerone phosphate + D-Glyceraldehyde 3-phosphate (R01068, EC 4.1.2.13). Catalysed by fructose-bisphosphate aldolase, class II: SKTS_05860, fbaB (SKTS_35660); fructose-bisphosphate aldolase, class I: SKTS_20090.
Step 5: Glycerone phosphate <=> D-Glyceraldehyde 3-phosphate. D-Glyceraldehyde 3-phosphate <=> Glycerone phosphate (R01015, EC 5.3.1.1). Catalysed by triosephosphate isomerase (TIM): tpiA (SKTS_06650).
Step 6: D-Glyceraldehyde 3-phosphate <=> 3-Phospho-D-glyceroyl phosphate. D-Glyceraldehyde 3-phosphate + Orthophosphate + NAD+ <=> 3-Phospho-D-glyceroyl phosphate + NADH + H+ (R01061, EC 1.2.1.12). Catalysed by glyceraldehyde 3-phosphate dehydrogenase (phosphorylating): gapA (SKTS_35690).
Step 7: 3-Phospho-D-glyceroyl phosphate <=> 3-Phospho-D-glycerate. ATP + 3-Phospho-D-glycerate <=> ADP + 3-Phospho-D-glyceroyl phosphate (R01512, EC 2.7.2.3). Catalysed by phosphoglycerate kinase: pgk (SKTS_35680).
Step 8: 3-Phospho-D-glycerate <=> 2-Phospho-D-glycerate. 2-Phospho-D-glycerate <=> 3-Phospho-D-glycerate (R01518, EC 5.4.2.12). Catalysed by 2,3-bisphosphoglycerate-independent phosphoglycerate mutase: gpmI (SKTS_02640).
Step 9: 2-Phospho-D-glycerate <=> Phosphoenolpyruvate. 2-Phospho-D-glycerate <=> Phosphoenolpyruvate + H2O (R00658, EC 4.2.1.11). Catalysed by enolase 1/2/3: eno (SKTS_16220), eno2 (SKTS_17360).
Step 10: Phosphoenolpyruvate => Pyruvate. ATP + Pyruvate <=> ADP + Phosphoenolpyruvate (R00200, EC 2.7.1.40). Catalysed by pyruvate kinase: pykA (SKTS_35670).

Reaction sequence 2
Step 1: beta-D-Glucose 6-phosphate => D-Glucono-1,5-lactone 6-phosphate. beta-D-Glucose 6-phosphate + NADP+ <=> D-Glucono-1,5-lactone 6-phosphate + NADPH + H+ (R02736, EC 1.1.1.363, 1.1.1.49). Catalysed by glucose-6-phosphate 1-dehydrogenase: zwf (SKTS_18830). Alternatively: beta-D-Glucose 6-phosphate + NAD+ <=> D-Glucono-1,5-lactone 6-phosphate + NADH + H+ (R10907, EC 1.1.1.363). Catalysed by glucose-6-phosphate 1-dehydrogenase: zwf.
Step 2: D-Glucono-1,5-lactone 6-phosphate => 6-Phospho-D-gluconate. D-Glucono-1,5-lactone 6-phosphate + H2O <=> 6-Phospho-D-gluconate (R02035, EC 3.1.1.31). Catalysed by 6-phosphogluconolactonase: nagB (SKTS_26160).
Step 3: 6-Phospho-D-gluconate => D-Ribulose 5-phosphate. 6-Phospho-D-gluconate + NADP+ <=> D-Ribulose 5-phosphate + CO2 + NADPH + H+ (R01528, EC 1.1.1.44). Catalysed by 6-phosphogluconate dehydrogenase: SKTS_18820. Alternatively: 6-Phospho-D-gluconate + NAD+ <=> D-Ribulose 5-phosphate + CO2 + NADH + H+ (R10221, EC 1.1.1.343). Catalysed by 6-phosphogluconate dehydrogenase: SKTS_18820.

Reaction sequence 3
Step 1: Glycine + Lipoylprotein <=> [Protein]-S8-aminomethyldihydrolipoyllysine + CO2 (R03425, EC 1.4.4.2). Catalysed by glycine cleavage system P protein (glycine dehydrogenase) subunit 1: gcvPA (SKTS_35010); glycine cleavage system P protein (glycine dehydrogenase) subunit 2: gcvPB (SKTS_35030).
Step 2: [Protein]-S8-aminomethyldihydrolipoyllysine + Tetrahydrofolate <=> Dihydrolipoylprotein + 5,10-Methylenetetrahydrofolate + Ammonia (R04125, EC 2.1.2.10). Catalysed by glycine cleavage system T protein (aminomethyltransferase): gcvT (SKTS_34990).
Step 3: Dihydrolipoylprotein => Lipoylprotein. Dihydrolipoylprotein + NAD+ <=> Lipoylprotein + NADH + H+ (R03815, EC 1.8.1.4). Catalysed by dihydrolipoyl dehydrogenase: lpdA (SKTS_26710).
Step 4: From the substrate of step 2: Glycine + Tetrahydrofolate => Ammonia + 5,10-Methylenetetrahydrofolate. Glycine + Tetrahydrofolate + NAD+ <=> 5,10-Methylenetetrahydrofolate + Ammonia + CO2 + NADH + H+ (R01221, EC 1.4.1.27). Catalysed by glycine cleavage system P protein (glycine dehydrogenase) subunit 1: gcvPA; glycine cleavage system P protein (glycine dehydrogenase) subunit 2: gcvPB; dihydrolipoyl dehydrogenase: lpdA; glycine cleavage system T protein (aminomethyltransferase): gcvT; glycine cleavage system H protein: gcvH2_1 (SKTS_07100), gcvH2_2 (SKTS_35000).

Reaction sequence 4
Step 1: Oxaloacetate + Acetyl-CoA <=> Citrate. Citrate + CoA <=> Acetyl-CoA + H2O + Oxaloacetate (R00351, EC 2.3.3.1). Catalysed by citrate synthase: gltA (SKTS_10400), SKTS_16970.
Step 2: Citrate => Isocitrate. Citrate <=> cis-Aconitate + H2O (R01325, EC 4.2.1.3). Catalysed by aconitate hydratase 2 / 2-methylisocitrate dehydratase: acnB (SKTS_12130). Then: Isocitrate <=> cis-Aconitate + H2O (R01900, EC 4.2.1.3). Catalysed by aconitate hydratase 2 / 2-methylisocitrate dehydratase: acnB. Alternatively: Citrate <=> Isocitrate (R01324, EC 4.2.1.3). Catalysed by aconitate hydratase 2 / 2-methylisocitrate dehydratase: acnB.
Step 3: Isocitrate => 2-Oxoglutarate. Isocitrate + NADP+ <=> Oxalosuccinate + NADPH + H+ (R01899, EC 1.1.1.42). Catalysed by isocitrate dehydrogenase: icd (SKTS_12250). Then: Oxalosuccinate <=> 2-Oxoglutarate + CO2 (R00268, EC 1.1.1.42). Catalysed by isocitrate dehydrogenase: icd. Alternatively: Isocitrate + NADP+ <=> 2-Oxoglutarate + CO2 + NADPH + H+ (R00267, EC 1.1.1.42). Catalysed by isocitrate dehydrogenase: icd.

Reaction sequence 5
Step 1: Pyruvate + Thiamin diphosphate => 2-(alpha-Hydroxyethyl)thiamine diphosphate. Pyruvate + Thiamin diphosphate <=> 2-(alpha-Hydroxyethyl)thiamine diphosphate + CO2 (R00014, EC 1.2.4.1). Catalysed by pyruvate dehydrogenase E1 component: aceE (SKTS_26730).
Step 2: 2-(alpha-Hydroxyethyl)thiamine diphosphate + Enzyme N6-(lipoyl)lysine <=> [Dihydrolipoyllysine-residue acetyltransferase] S-acetyldihydrolipoyllysine + Thiamin diphosphate (R03270, EC 1.2.4.1). Catalysed by pyruvate dehydrogenase E1 component: aceE.
Step 3: [Dihydrolipoyllysine-residue acetyltransferase] S-acetyldihydrolipoyllysine => Acetyl-CoA + Enzyme N6-(dihydrolipoyl)lysine. Acetyl-CoA + Enzyme N6-(dihydrolipoyl)lysine <=> CoA + [Dihydrolipoyllysine-residue acetyltransferase] S-acetyldihydrolipoyllysine (R02569, EC 2.3.1.12). Catalysed by pyruvate dehydrogenase E2 component (dihydrolipoyllysine-residue acetyltransferase): aceF (SKTS_26720).
- Alternative to steps 1-3: Pyruvate => Acetyl-CoA. Pyruvate + CoA + NAD+ <=> Acetyl-CoA + CO2 + NADH + H+ (R00209, EC 1.2.1.104). Catalysed by pyruvate dehydrogenase E1 component: aceE; dihydrolipoyl dehydrogenase: lpdA; pyruvate dehydrogenase E2 component (dihydrolipoyllysine-residue acetyltransferase): aceF. Alternatively: 2 Reduced ferredoxin + Acetyl-CoA + CO2 + 2 H+ <=> 2 Oxidized ferredoxin + Pyruvate + CoA (R01196, EC 1.2.7.1, 1.2.7.11). Catalysed by 2-oxoglutarate/2-oxoacid ferredoxin oxidoreductase subunit alpha: SKTS_06200; 2-oxoglutarate/2-oxoacid ferredoxin oxidoreductase subunit beta: SKTS_06210; pyruvate-ferredoxin/flavodoxin oxidoreductase: SKTS_26920. Alternatively: Pyruvate + CoA + Oxidized flavodoxin <=> Acetyl-CoA + CO2 + Reduced flavodoxin (R10866, EC 1.2.8.1). Catalysed by pyruvate-ferredoxin/flavodoxin oxidoreductase: SKTS_26920.
Step 4: Enzyme N6-(dihydrolipoyl)lysine => Enzyme N6-(lipoyl)lysine. Enzyme N6-(dihydrolipoyl)lysine + NAD+ <=> Enzyme N6-(lipoyl)lysine + NADH + H+ (R07618, EC 1.8.1.4). Catalysed by dihydrolipoyl dehydrogenase: lpdA.

Reaction sequence 6
Step 1: (S)-Malate <=> Pyruvate + CO2. (S)-Malate + NADP+ <=> Pyruvate + CO2 + NADPH + H+ (R00216, EC 1.1.1.40). Catalysed by malate dehydrogenase (oxaloacetate-decarboxylating)(NADP+): SKTS_10240.
Step 2: Pyruvate => Phosphoenolpyruvate. ATP + Pyruvate + Orthophosphate <=> AMP + Phosphoenolpyruvate + Diphosphate (R00206, EC 2.7.9.1). Catalysed by pyruvate, orthophosphate dikinase: SKTS_24580.

Reaction sequence 7 (genes listed for only part of it)
Step 1: CO2 + D-Ribulose 1,5-bisphosphate => 3-Phospho-D-glycerate. D-Ribulose 1,5-bisphosphate + CO2 + H2O <=> 2 3-Phospho-D-glycerate (R00024, EC 4.1.1.39). Catalysed by ribulose-bisphosphate carboxylase large chain: cbbM (SKTS_03840), cbbL (SKTS_05790); ribulose-bisphosphate carboxylase small chain: rbcS (SKTS_05800).
Step 2: 3-Phospho-D-glycerate <=> 3-Phospho-D-glyceroyl phosphate. Reaction R01512 (pgk), as in step 7 of reaction sequence 1.
Step 3: 3-Phospho-D-glyceroyl phosphate <=> D-Glyceraldehyde 3-phosphate. Reaction R01061 (gapA), as in step 6 of reaction sequence 1.
Step 4: D-Glyceraldehyde 3-phosphate <=> Glycerone phosphate. Reaction R01015 (tpiA), as in step 5 of reaction sequence 1.
Step 5: D-Glyceraldehyde 3-phosphate + Glycerone phosphate <=> D-Fructose 1,6-bisphosphate. Reaction R01068 (SKTS_05860, fbaB, SKTS_20090), as in step 4 of reaction sequence 1.
Step 6: D-Fructose 1,6-bisphosphate => D-Fructose 6-phosphate. D-Fructose 1,6-bisphosphate + H2O <=> D-Fructose 6-phosphate + Orthophosphate (R00762, EC 3.1.3.11). Catalysed by fructose-1,6-bisphosphatase I: fbp_1 (SKTS_02500).
Step 7: D-Fructose 6-phosphate + D-Glyceraldehyde 3-phosphate <=> D-Erythrose 4-phosphate + D-Xylulose 5-phosphate (R01067, EC 2.2.1.1). Catalysed by transketolase: SKTS_16270.
Step 8: D-Erythrose 4-phosphate + Glycerone phosphate => Sedoheptulose 1,7-bisphosphate. Sedoheptulose 1,7-bisphosphate <=> Glycerone phosphate + D-Erythrose 4-phosphate (R01829, EC 4.1.2.13). Catalysed by fructose-bisphosphate aldolase, class II: SKTS_05860, fbaB; fructose-bisphosphate aldolase, class I: SKTS_20090.
Step 9: From the product of step 7: D-Erythrose 4-phosphate + D-Fructose 6-phosphate <=> Sedoheptulose 7-phosphate + D-Glyceraldehyde 3-phosphate. Reaction R08575.
Step 10: From the product of step 8: Sedoheptulose 1,7-bisphosphate => Sedoheptulose 7-phosphate. Reaction R01845.
Step 11: Sedoheptulose 7-phosphate + D-Glyceraldehyde 3-phosphate <=> D-Ribose 5-phosphate + D-Xylulose 5-phosphate (R01641, EC 2.2.1.1). Catalysed by transketolase: SKTS_16270.
Step 12: D-Ribose 5-phosphate <=> D-Ribulose 5-phosphate (R01056, EC 5.3.1.6). Catalysed by ribose 5-phosphate isomerase A: rpiA (SKTS_34490).
Step 13: From the product of step 11: D-Xylulose 5-phosphate <=> D-Ribulose 5-phosphate. D-Ribulose 5-phosphate <=> D-Xylulose 5-phosphate (R01529, EC 5.1.3.1). Catalysed by ribulose-phosphate 3-epimerase: rpe (SKTS_03260).
Step 14: D-Ribulose 5-phosphate => D-Ribulose 1,5-bisphosphate. Reaction R01523.

Reaction sequence 8 (genes listed for only part of it)
Step 1: Acetyl-CoA <=> Pyruvate. Reaction R01196 (SKTS_06200, SKTS_06210, SKTS_26920), as in the alternative to steps 1-3 of reaction sequence 5. Alternatively: Reaction R10866 (SKTS_26920), as in the alternative to steps 1-3 of reaction sequence 5.
Step 2: Pyruvate => Phosphoenolpyruvate. Reaction R00206 (SKTS_24580), as in step 2 of reaction sequence 6.
Step 3: Phosphoenolpyruvate => Oxaloacetate. Reaction R00345.
- Alternative to steps 2-3: Pyruvate => Oxaloacetate. ATP + Pyruvate + HCO3- <=> ADP + Orthophosphate + Oxaloacetate (R00344, EC 6.4.1.1). Catalysed by pyruvate carboxylase subunit A: SKTS_19820; pyruvate carboxylase subunit B: SKTS_19810.
Step 4: Oxaloacetate <=> (S)-Malate. Reaction R00342.
Step 5: (S)-Malate <=> Fumarate. (S)-Malate <=> Fumarate + H2O (R01082, EC 4.2.1.2). Catalysed by fumarate hydratase, class I: SKTS_19930; fumarate hydratase, class II: fumC (SKTS_23590).
Step 6: Fumarate <=> Succinate. Quinone + Succinate <=> Hydroquinone + Fumarate (R02164, EC 1.3.5.1). Catalysed by succinate dehydrogenase flavoprotein subunit: sdhA (SKTS_10270); succinate dehydrogenase iron-sulfur subunit: sdhB (SKTS_10280); succinate dehydrogenase cytochrome b subunit: sdhC (SKTS_10250); succinate dehydrogenase membrane anchor subunit: sdhD (SKTS_10260).
Step 7: Succinate <=> Succinyl-CoA. ATP + Succinate + CoA <=> ADP + Orthophosphate + Succinyl-CoA (R00405, EC 6.2.1.5). Catalysed by succinyl-CoA synthetase alpha subunit: SKTS_18940; succinyl-CoA synthetase beta subunit: sucC (SKTS_18930).
Step 8: Succinyl-CoA <=> 2-Oxoglutarate. 2 Reduced ferredoxin + Succinyl-CoA + CO2 + 2 H+ <=> 2 Oxidized ferredoxin + 2-Oxoglutarate + CoA (R01197, EC 1.2.7.11, 1.2.7.3). Catalysed by 2-oxoglutarate/2-oxoacid ferredoxin oxidoreductase subunit alpha: SKTS_06200; 2-oxoglutarate/2-oxoacid ferredoxin oxidoreductase subunit beta: SKTS_06210; 2-oxoglutarate ferredoxin oxidoreductase subunit delta: SKTS_06190; 2-oxoglutarate ferredoxin oxidoreductase subunit gamma: SKTS_06220.
Step 9: 2-Oxoglutarate <=> Isocitrate. Reaction R00267 (icd), as in step 3 of reaction sequence 4.
Step 10: Isocitrate => cis-Aconitate. Reaction R01900 (acnB), as in step 2 of reaction sequence 4.
Step 11: cis-Aconitate => Citrate. Reaction R01325 (acnB), as in step 2 of reaction sequence 4.
Step 12: Citrate => (3S)-Citryl-CoA. Reaction R01322.
Step 13: (3S)-Citryl-CoA => Oxaloacetate + Acetyl-CoA. Reaction R00354.

Further reactions
- Acetyl-CoA => Malonyl-CoA. ATP + Acetyl-CoA + HCO3- <=> ADP + Orthophosphate + Malonyl-CoA (R00742, EC 6.4.1.2). Catalysed by acetyl-CoA carboxylase, biotin carboxylase subunit: accC (SKTS_34960); acetyl-CoA carboxylase carboxyl transferase subunit alpha: accA (SKTS_31940); acetyl-CoA carboxylase carboxyl transferase subunit beta: accD (SKTS_13100); acetyl-CoA carboxylase biotin carboxyl carrier protein: fabE (SKTS_34950).
- D-Ribulose 1,5-bisphosphate => 2-Phosphoglycolate + 3-Phospho-D-glycerate. D-Ribulose 1,5-bisphosphate + Oxygen <=> 3-Phospho-D-glycerate + 2-Phosphoglycolate (R03140, EC 4.1.1.39). Catalysed by ribulose-bisphosphate carboxylase large chain: cbbM, cbbL; ribulose-bisphosphate carboxylase small chain: rbcS.
- Hydrogen peroxide => Oxygen. 2 Hydrogen peroxide <=> Oxygen + 2 H2O (R00009, EC 1.11.1.6). Catalysed by catalase: SKTS_08850.
- Glycine => L-Serine. 5,10-Methylenetetrahydrofolate + Glycine + H2O <=> Tetrahydrofolate + L-Serine (R00945, EC 2.1.2.1). Catalysed by glycine hydroxymethyltransferase: glyA1 (SKTS_04850).
- D-Glycerate => 2-Phospho-D-glycerate. D-Glycerate + ATP <=> 2-Phospho-D-glycerate + ADP (R08572, EC 2.7.1.165). Catalysed by glycerate 2-kinase: SKTS_23190.
- Coenzyme M 7-mercaptoheptanoylthreonine-phosphate heterodisulfide => Coenzyme B + Coenzyme M. Coenzyme B + Coenzyme M + 2 Oxidized ferredoxin <=> Coenzyme M 7-mercaptoheptanoylthreonine-phosphate heterodisulfide + 2 Reduced ferredoxin + 2 H+ (R11931, EC 1.8.7.3). Catalysed by heterodisulfide reductase subunit A2: hdrA-2 (SKTS_06230); heterodisulfide reductase subunit B2: hdrB (SKTS_06180), SKTS_11890; heterodisulfide reductase subunit C2: SKTS_06170, SKTS_11880.
- Coenzyme M 7-mercaptoheptanoylthreonine-phosphate heterodisulfide => Coenzyme B + Coenzyme M. Coenzyme B + Coenzyme M + 2 Coenzyme F420 + 2 Reduced ferredoxin + 2 H+ <=> Coenzyme M 7-mercaptoheptanoylthreonine-phosphate heterodisulfide + 2 Reduced coenzyme F420 + 2 Oxidized ferredoxin (R11928, EC 1.8.98.4). Catalysed by heterodisulfide reductase subunit A2: hdrA-2; heterodisulfide reductase subunit B2: hdrB, SKTS_11890; heterodisulfide reductase subunit C2: SKTS_06170, SKTS_11880.
- Coenzyme M 7-mercaptoheptanoylthreonine-phosphate heterodisulfide => Coenzyme B + Coenzyme M. Coenzyme B + Coenzyme M + 2 Reduced ferredoxin + 2 H+ <=> Coenzyme M 7-mercaptoheptanoylthreonine-phosphate heterodisulfide + 2 Oxidized ferredoxin + 2 Hydrogen (R11943, EC 1.8.98.5). Catalysed by heterodisulfide reductase subunit A2: hdrA-2; heterodisulfide reductase subunit B2: hdrB, SKTS_11890; heterodisulfide reductase subunit C2: SKTS_06170, SKTS_11880; F420-non-reducing hydrogenase iron-sulfur subunit: SKTS_06250.
- Coenzyme M 7-mercaptoheptanoylthreonine-phosphate heterodisulfide => Coenzyme B + Coenzyme M. Coenzyme B + Coenzyme M + 2 Reduced ferredoxin + 2 CO2 + 2 H+ <=> Coenzyme M 7-mercaptoheptanoylthreonine-phosphate heterodisulfide + 2 Oxidized ferredoxin + 2 Formate (R11944, EC 1.8.98.6). Catalysed by heterodisulfide reductase subunit A2: hdrA-2; heterodisulfide reductase subunit B2: hdrB, SKTS_11890; heterodisulfide reductase subunit C2: SKTS_06170, SKTS_11880; F420-non-reducing hydrogenase iron-sulfur subunit: SKTS_06250.
- Acetate <=> Acetyl phosphate. ATP + Acetate <=> ADP + Acetyl phosphate (R00315, EC 2.7.2.1). Catalysed by acetate kinase: ackA (SKTS_29400).
- Acetate => Acetyl-CoA. ATP + Acetate + CoA <=> AMP + Diphosphate + Acetyl-CoA (R00235, EC 6.2.1.1). Catalysed by acetyl-CoA synthetase: acsA (SKTS_26340).
- 10-Formyltetrahydrofolate => 5,10-Methenyltetrahydrofolate. 5,10-Methenyltetrahydrofolate + H2O <=> 10-Formyltetrahydrofolate + H+ (R01655, EC 3.5.4.9). Catalysed by methylenetetrahydrofolate dehydrogenase (NADP+) / methenyltetrahydrofolate cyclohydrolase: folD (SKTS_23900).
- 5,10-Methenyltetrahydrofolate => 5,10-Methylenetetrahydrofolate. 5,10-Methylenetetrahydrofolate + NADP+ <=> 5,10-Methenyltetrahydrofolate + NADPH (R01220, EC 1.5.1.5). Catalysed by methylenetetrahydrofolate dehydrogenase (NADP+) / methenyltetrahydrofolate cyclohydrolase: folD.
- 5,10-Methylenetetrahydrofolate => 5-Methyltetrahydrofolate. 5-Methyltetrahydrofolate + NAD+ <=> 5,10-Methylenetetrahydrofolate + NADH + H+ (R07168, EC 1.5.1.54). Catalysed by methylenetetrahydrofolate reductase (NADH): metF (SKTS_01100).
- Fumarate <=> Succinate. Fumarate + Coenzyme M + Coenzyme B <=> Succinate + Coenzyme M 7-mercaptoheptanoylthreonine-phosphate heterodisulfide (R10660, EC 1.3.4.1). Catalysed by fumarate reductase (CoM/CoB) subunit A: SKTS_06150.
- 3-Phosphonooxypyruvate => O-Phospho-L-serine. O-Phospho-L-serine + 2-Oxoglutarate <=> 3-Phosphonooxypyruvate + L-Glutamate (R04173, EC 2.6.1.52). Catalysed by phosphoserine aminotransferase: serC (SKTS_07280).
- L-Serine => O-Acetyl-L-serine. L-Serine + Acetyl-CoA <=> O-Acetyl-L-serine + CoA (R00586, EC 2.3.1.30). Catalysed by serine O-acetyltransferase: cysE (SKTS_15740).
- D-Ribose 5-phosphate <=> 5-Phospho-alpha-D-ribose 1-diphosphate. ATP + D-Ribose 5-phosphate <=> AMP + 5-Phospho-alpha-D-ribose 1-diphosphate (R01049, EC 2.7.6.1). Catalysed by ribose-phosphate pyrophosphokinase: prs (SKTS_34130).
- (Z)-But-2-ene-1,2,3-tricarboxylate <=> (2S,3R)-3-Hydroxybutane-1,2,3-tricarboxylate. (2S,3R)-3-Hydroxybutane-1,2,3-tricarboxylate <=> (Z)-But-2-ene-1,2,3-tricarboxylate + H2O (R04425, EC 4.2.1.99). Catalysed by aconitate hydratase 2 / 2-methylisocitrate dehydratase: acnB.
- 2-Oxoglutarate => Succinyl-CoA. 2-Oxoglutarate + CoA + NAD+ <=> Succinyl-CoA + CO2 + NADH + H+ (R08549, EC 1.2.1.105). Catalysed by 2-oxoglutarate dehydrogenase E1 component: sucA (SKTS_10410); dihydrolipoyl dehydrogenase: lpdA; 2-oxoglutarate dehydrogenase E2 component (dihydrolipoamide succinyltransferase): sucB (SKTS_10420).
- alpha-D-Glucose 6-phosphate <=> beta-D-Fructose 6-phosphate (R02740, EC 5.3.1.9). Catalysed by glucose-6-phosphate isomerase: pgi.
- L-Serine => Ammonia + Pyruvate. L-Serine <=> Pyruvate + Ammonia (R00220, EC 4.3.1.19). Catalysed by threonine dehydratase: ilvA (SKTS_34480).
- Formate => CO2. Formate + NAD+ <=> H+ + CO2 + NADH (R00519, EC 1.17.1.9). Catalysed by formate dehydrogenase major subunit: fdnG (SKTS_27660); formate dehydrogenase iron-sulfur subunit: fdoH (SKTS_27650); formate dehydrogenase subunit gamma: fdoI (SKTS_27640).

Name of this pathway: Carbon metabolism - Sulfurimicrobium lacus skT11
KEGG pathway slac01200
Class: Pathway map

Modules complete in this genome
- Citrate cycle, first carbon oxidation, oxaloacetate => 2-oxoglutarate (M00010)
- Glycolysis, core module involving three-carbon compounds (M00002)
- PRPP biosynthesis, ribose-5P => PRPP (M00005)
- Pentose phosphate pathway, oxidative phase, glucose-6P => ribulose-5P (M00006)
- Glycolysis (Embden-Meyerhof pathway), glucose => pyruvate (M00001)
- Glycine cleavage system (M00621)
- Pyruvate oxidation, pyruvate => acetyl-CoA (M00307)
- CAM (Crassulacean acid metabolism), light (M00169)
